One subsystem of Path2Models BMID000000142521, a genome-scale metabolic model of Corynebacterium glutamicum (strain ATCC 13032 / DSM 20300 / JCM 1318 / LMG 3730 / NCIMB 10025): 27 reactions and 56 genes.
The model assigns no subsystems; reactions are grouped by the KEGG pathway of their KEGG reaction, so a group may be only a fragment of its pathway. Arrows are two-way because the pipeline did not curate directions.

1. D-fructose-1,6-bisphosphate D-glyceraldehyde-3-phosphate-lyase (glycerone-phosphate-forming), EC 4.1.2.13
   D-fructofuranose 1,6-bisphosphate(4-) ⇌ D-glyceraldehyde 3-phosphate + glycerone phosphate  (intracellular)
   Genes: cg3068 or MetaCyc_GJDM_2752_MONOMER

2. ATP:D-fructose-6-phosphate 1-phosphotransferase, EC 2.7.1.11
   H(+) + D-fructofuranose 1,6-bisphosphate(4-) + ADP ⇌ ATP + beta-D-fructofuranose 6-phosphate(2-)  (intracellular)
   Genes: cg1409 or cg1157 or MetaCyc_GJDM_1235_MONOMER or MetaCyc_GJDM_1914_MONOMER

3. D-Fructose-1,6-bisphosphate 1-phosphohydrolase, EC 3.1.3.11
   H2O + D-fructofuranose 1,6-bisphosphate(4-) ⇌ beta-D-fructofuranose 6-phosphate(2-) + phosphate  (intracellular)
   Genes: cg1157 or cg1409 or MetaCyc_GJDM_789_MONOMER or MetaCyc_GJDM_790_MONOMER or MetaCyc_GJDM_1886_MONOMER or MetaCyc_GJDM_2068_MONOMER or MetaCyc_GJDM_1008_MONOMER

4. 3-Phosphoserine:2-oxoglutarate aminotransferase, EC 2.6.1.52
   2-oxoglutarate + O-phospho-L-serine ⇌ 3-phospho-hydroxypyruvate + L-glutamate  (intracellular)
   Genes: cg0948 or MetaCyc_GJDM_823_MONOMER

5. 3-Phospho-D-glycerate:NAD+ 2-oxidoreductase, EC 1.1.1.95
   H(+) + NADH(2-) + 3-phospho-hydroxypyruvate ⇌ 3-phospho-D-glycerate + NAD(+)  (intracellular)
   Genes: cg1451 or MetaCyc_GJDM_2332_MONOMER or MetaCyc_GJDM_1268_MONOMER

6. 2-Phospho-D-glycerate 2,3-phosphomutase, EC 5.4.2.1, 5.4.2.4
   3-phospho-D-glycerate ⇌ 2-phospho-D-glycerate  (intracellular)
   Genes: cg0482 or cg1204 or cg2455 or cg2581 or cg3206 or MetaCyc_GJDM_2878_MONOMER or MetaCyc_GJDM_408_MONOMER or MetaCyc_GJDM_441_MONOMER or MetaCyc_GJDM_1045_MONOMER

7. 2-phospho-D-glycerate hydro-lyase (phosphoenolpyruvate-forming), EC 4.2.1.11
   H2O + phosphoenolpyruvate ⇌ 2-phospho-D-glycerate  (intracellular)
   Genes: cg1111 or MetaCyc_GJDM_966_MONOMER

8. ATP:(R)-glycerate 2-phosphotransferase, EC 2.7.1.165, 2.7.1.31
   H(+) + 2-phospho-D-glycerate + ADP ⇌ D-glycerate + ATP  (intracellular)
   Genes: MetaCyc_GJDM_2054_MONOMER

9. (S)-malate:NAD+ oxidoreductase, EC 1.1.1.299, 1.1.1.37, 1.1.1.38
   H(+) + NADH(2-) + oxaloacetate ⇌ NAD(+) + (S)-malate  (intracellular)
   Genes: cg2613 or MetaCyc_GJDM_2356_MONOMER

10. (S)-Malate:CoA ligase (ADP-forming), EC 6.2.1.9
   CoA + ATP + (S)-malate ⇌ (S)-malyl-CoA + ADP + phosphate  (intracellular)
   Genes: MetaCyc_GJDM_2552_MONOMER

11. (3S)-3-carboxy-3-hydroxypropanoyl-CoA glyoxylate-lyase (acetyl-CoA-forming), EC 4.1.3.24
   acetyl-CoA(4-) + glyoxylate ⇌ (S)-malyl-CoA  (intracellular)
   Genes: MetaCyc_GJDM_858_MONOMER

12. methanol:NAD+ oxidoreductase, EC 1.1.1.244
   H(+) + NADH(2-) + formaldehyde ⇌ methanol + NAD(+)  (intracellular)
   Genes: cg0310

13. Methanol:oxygen oxidereductase, EC 1.1.3.13
   hydrogen peroxide + formaldehyde ⇌ methanol + dioxygen  (intracellular)
   Genes: cg0310

14. methanol:ferricytochrome-c oxidoreductase, EC 1.1.2.7
   2 H(+) + 2 ferrocytochrome c + formaldehyde ⇌ methanol + 2 ferricytochrome c  (intracellular)
   Genes: cg0310

15. N,N,N-trimethylamine,NADPH:oxygen oxidoreductase (N-oxide-forming), EC 1.14.13.148, 1.14.13.8
   H2O + trimethylamine N-oxide + NADP(+) ⇌ trimethylamine + dioxygen + NADPH  (intracellular)
   Genes: cg1292

16. NADH:trimethylamine-N-oxide oxidoreductase, EC 1.6.6.9
   H2O + trimethylamine + FAD ⇌ H(+) + FADH2 + trimethylamine N-oxide  (intracellular)
   Genes: cg1292

17. Formate:NAD+ oxidoreductase, EC 1.2.1.2
   formate + NAD(+) ⇌ NADH(2-) + CO(2)  (intracellular)
   Genes: MetaCyc_GJDM_528_MONOMER or MetaCyc_GJDM_530_MONOMER

18. phosphate:oxaloacetate carboxy-lyase (adding phosphate;phosphoenolpyruvate-forming), EC 4.1.1.31
   H(+) + oxaloacetate + phosphate ⇌ CO(2) + H2O + phosphoenolpyruvate  (intracellular)
   Genes: cg1787 or cg3169

19. pyruvate:ferredoxin 2-oxidoreductase (CoA-acetylating), EC 1.2.7.-, 1.2.7.1
   H(+) + CO(2) + reduced ferredoxin + acetyl-CoA(4-) ⇌ CoA + oxidized ferredoxin + pyruvate  (intracellular)
   Genes: cg0441 or cg0790 or cg2466

20. ATP:pyruvate,water phosphotransferase, EC 2.7.9.2
   H2O + pyruvate + ATP ⇌ 2 H(+) + AMP + phosphoenolpyruvate + phosphate  (intracellular)
   Genes: cg0642 or cg0644 or cg2291 or cg3218 or MetaCyc_GJDM_552_MONOMER

21. O-phospho-L-serine phosphohydrolase, EC 3.1.3.2, 3.1.3.26, 3.1.3.3, 3.1.3.8
   H2O + O-phospho-L-serine ⇌ L-serine + phosphate  (intracellular)
   Genes: cg2779 or MetaCyc_GJDM_310_MONOMER or MetaCyc_GJDM_418_MONOMER or MetaCyc_GJDM_2502_MONOMER

22. 5,10-Methylenetetrahydrofolate:glycine hydroxymethyltransferase, EC 2.1.2.1
   (6R)-5,10-methylenetetrahydrofolate + H2O + glycine ⇌ L-serine + (6S)-5,6,7,8-tetrahydrofolate  (intracellular)
   Genes: cg1133 or MetaCyc_GJDM_986_MONOMER

23. 5,10-methylenetetrahydromethanopterin:glycine hydroxymethyltransferase, EC 2.1.2.-, 2.1.2.1
   H2O + glycine + 5,10-methylenetetrahydromethanopterin(3-) ⇌ L-serine + 5,6,7,8-tetrahydromethanopterin(3-)  (intracellular)
   Genes: cg1133

24. L-Serine:glyoxylate aminotransferase, EC 2.6.1.45
   L-serine + glyoxylate ⇌ glycine + 3-hydroxypyruvate  (intracellular)
   Genes: cg1133

25. acetyl-CoA:phosphate acetyltransferase, EC 2.3.1.8
   CoA + acetyl phosphate(2-) ⇌ acetyl-CoA(4-) + phosphate  (intracellular)
   Genes: cg3048 or MetaCyc_GJDM_2736_MONOMER

26. ATP:acetate phosphotransferase, EC 2.7.2.1, 2.7.2.15
   acetyl phosphate(2-) + ADP ⇌ acetate + ATP  (intracellular)
   Genes: cg3047 or MetaCyc_GJDM_2735_MONOMER

27. S-(hydroxymethyl)glutathione synthase, EC 4.4.1.22
   formaldehyde + glutathione ⇌ S-(hydroxymethyl)glutathione(1-)  (intracellular)

Genes: cg3068, MetaCyc_GJDM_2752_MONOMER, cg1111, MetaCyc_GJDM_966_MONOMER, cg0482, cg1204, cg2455, cg2581, cg3206, MetaCyc_GJDM_2878_MONOMER, MetaCyc_GJDM_408_MONOMER, MetaCyc_GJDM_441_MONOMER, MetaCyc_GJDM_1045_MONOMER, cg1409, cg1157, MetaCyc_GJDM_1235_MONOMER, MetaCyc_GJDM_1914_MONOMER, MetaCyc_GJDM_789_MONOMER, MetaCyc_GJDM_790_MONOMER, MetaCyc_GJDM_1886_MONOMER, MetaCyc_GJDM_2068_MONOMER, MetaCyc_GJDM_1008_MONOMER, cg2613, MetaCyc_GJDM_2356_MONOMER, cg1451, MetaCyc_GJDM_2332_MONOMER, MetaCyc_GJDM_1268_MONOMER, cg0948, MetaCyc_GJDM_823_MONOMER, cg2779, MetaCyc_GJDM_310_MONOMER, MetaCyc_GJDM_418_MONOMER, MetaCyc_GJDM_2502_MONOMER, cg1133, MetaCyc_GJDM_986_MONOMER, cg3048, MetaCyc_GJDM_2736_MONOMER, cg3047, MetaCyc_GJDM_2735_MONOMER, cg1787, cg3169, cg0642, cg0644, cg2291, cg3218, MetaCyc_GJDM_552_MONOMER, cg1292, cg0310, cg0441, cg0790, cg2466, MetaCyc_GJDM_528_MONOMER, MetaCyc_GJDM_530_MONOMER, MetaCyc_GJDM_2054_MONOMER, MetaCyc_GJDM_2552_MONOMER, MetaCyc_GJDM_858_MONOMER

Subsystem: Methane metabolism